One subsystem of AGORA2 Staphylococcus epidermidis NIH06004, a genome-scale metabolic model of Staphylococcus epidermidis NIH06004, version 2.01: 9 reactions and 13 genes.

1. N-acetylglutamate synthase, EC 2.3.1.1
   Acetyl-CoA + L-glutamate => N-acetyl-L-glutamate(2-) + CoA + H+  (cytosol)
   Genes: 1155134.3.1841_19_1.peg or 1155134.3.1841_19_1.peg

2. Acetylornithine deacetylase, reversible, EC 3.5.1.14, 3.5.1.16
   N(2)-acetyl-L-ornithine + H2O <=> Acetate + Ornithine  (cytosol)
   Genes: 1155134.3.1839_8.peg

3. Glycine Amidinotransferase, Cytosolic, EC 2.1.4.1
   L-arginine + Glycine <=> guanidinoacetic acid + Ornithine  (cytosol)
   Genes: EQW00_RS05455 [WP_001830731.1] or HMPREF1389_RS02285

4. ornithine carbamoyltransferase, EC 2.1.3.3
   Carbamoyl phosphate + Ornithine <=> L-citrulline + H+ + phosphate  (cytosol)
   Genes: 1155134.3.464_21.peg or 1155134.3.560_21.peg or 1155134.3.678_21.peg

5. L Citrulline N5 carbamoyldihydrolase
   L-citrulline + H2O + 2 H+ => CO2 + Ammonium + Ornithine  (cytosol)
   Genes: HMPREF1389_RS04745 or HMPREF1389_RS01635 or EQW00_RS04640 [WP_002457075.1]

6. Ornithine Decarboxylase, EC 4.1.1.17
   H+ + Ornithine => CO2 + Putrescine  (cytosol)
   Genes: HMPREF1389_RS04035 or lysA [WP_001831198.1]

7. Spermidine Synthase, EC 2.5.1.16
   S-Adenosylmethioninamine + Putrescine => 5-Methylthioadenosine + H+ + Spermidine  (cytosol)

8. N-acetyl-g-glutamyl-phosphate reductase, EC 1.2.1.38
   2-acetamido-5-oxopentanoate + NADP+ + phosphate <=> N-acetyl-L-gamma-glutamyl phosphate(3-) + H+ + NADPH  (cytosol)
   Genes: 1155134.3.1840.peg

9. L-Glutamate 5-Semialdehyde Dehydratase (Spontaneous)
   L-Glutamate 5-semialdehyde => 1-Pyrroline-5-carboxylate + H2O + H+  (cytosol)

Genes: 1155134.3.1841_19_1.peg, 1155134.3.1839_8.peg, 1155134.3.1840.peg, HMPREF1389_RS04745, HMPREF1389_RS01635, EQW00_RS04640, EQW00_RS05455, HMPREF1389_RS02285, 1155134.3.464_21.peg, 1155134.3.560_21.peg, 1155134.3.678_21.peg, HMPREF1389_RS04035, lysA

Subsystem: Urea cycle